AGORA 1.03 Agrobacterium tumefaciens F2: Naphthalene degradation
Organism: Agrobacterium tumefaciens F2
3 reactions and 1 gene.

reaction | equation | compartment | EC | gene rule | PMID
salicylate,NADH:oxygen oxidoreductase | 4-Hydroxymethylsalicylate + 2 H+ + NADH + O2 ⇌ 4-Hydroxymethylcatechol + CO2 + H2O + NAD+ | cytosol | - | g.23531.CDS.2006 | -
salicylate,NADH:oxygen oxidoreductase | 2 H+ + m-Cresotic acid + NADH + O2 → 4-Methylcatechol + CO2 + H2O + NAD+ | cytosol | - | g.23531.CDS.2006 | -
salicylate,NADH:oxygen oxidoreductase | 3-Methylsalicylate + 2 H+ + NADH + O2 → 3-Methylcatechol + CO2 + H2O + NAD+ | cytosol | - | g.23531.CDS.2006 | -